LPL_RA10 (Devlin-Moyer/macaw): flavin biosynthesis III (fungi)
Organism: Lactiplantibacillus plantarum WCFS1
6 reactions and 5 genes.

reaction | equation | compartment | EC | gene rule | PMID
RIBOPHOSPHAT-RXN: 5-amino-6-(5-phospho-D-ribitylamino)uracil phosphatase | 5-amino-6-(5-phospho-D-ribitylamino)uracil + H2O → 5-amino-6-(D-ribitylamino)uracil + phosphate | system | 3.1.3.104 | lp_0395 | -
LUMAZINESYN-RXN: 6,7-dimethyl-8-ribityllumazine synthase | 5-amino-6-(D-ribitylamino)uracil + 1-deoxy-L-glycero-tetrulose 4-phosphate → 6,7-dimethyl-8-(1-D-ribityl)lumazine + H+ + phosphate + 2 H2O | system | 2.5.1.78 | lp_1438 | -
RIBOFLAVIN-SYN-RXN: riboflavine synthetase;riboflavin synthase;riboflaving synthase | 2 6,7-dimethyl-8-(1-D-ribityl)lumazine + H+ → 5-amino-6-(D-ribitylamino)uracil + riboflavin | system | 2.5.1.9 | lp_1436 | -
RIBOFLAVINKIN-RXN: riboflavin kinase | ATP + riboflavin → ADP + FMN + H+ | system | 2.7.1.26 | lp_2031 | -
FADSYN-RXN: FAD synthetase;FMN adenylyltransferase | ATP + FMN + H+ → FAD + diphosphate | system | 2.7.7.2 | lp_2031 | -
GTP-CYCLOHYDRO-II-RXN: GTP cyclohydrolase II | GTP + 3 H2O → 2,5-diamino-6-(5-phospho-D-ribosylamino)pyrimidin-4(3H)-one + formate + diphosphate + 2 H+ | system | 3.5.4.25 | lp_1437 | -